Pathway: Nitrogen metabolism - Paenarthrobacter sp. YJN-5
KEGG pathway payj00910
Organism: Paenarthrobacter sp. YJN-5 (Prokaryotes > Bacteria > Actinomycetota > Paenarthrobacter)
Projected from a reference pathway through KEGG orthologs, so not all of it need apply to this organism.
Only part of this genome's gene assignments is listed here.
Class: Metabolism > Energy metabolism

The biological process of the nitrogen cycle is a complex interplay among different microorganisms catalyzing different reactions, where nitrogen is found in various oxidation states ranging from +5 in nitrate to -3 in ammonia. The core nitrogen cycle involves four reduction pathways and two oxidation pathways. Nitrogen fixation is the process of reducing atmospheric molecular nitrogen to ammonia, a biologically useful reduced form incorporated into amino acids and other vital compounds. The ability of fixing atmospheric nitrogen by the nitrogenase enzyme complex is present in restricted prokaryotes (diazotrophs). The other reduction pathways are assimilatory nitrate reduction and dissimilatory nitrate reduction both for conversion to ammonia, and denitrification. Denitrification is a respiration in which nitrate or nitrite is reduced as a terminal electron acceptor under low oxygen or anoxic conditions, producing gaseous nitrogen compounds (N2, NO and N2O) to the atmosphere. The two oxidation pathways are nitrification and anaerobic ammonium oxidation (anammox). Nitrification is the oxidation of ammonia (NH3) with oxygen into nitrite followed by the oxidation of nitrite into nitrate. The first step is performed by ammonia-oxidizing microorganisms (e.g., Nitrosomonas and Nitrosococcus) and the second step by nitrite-oxidizing microorganisms (e.g., Nitrobacter). Anammox is a biochemical process of oxidizing ammonium (NH4+) into dinitrogen gas (N2) using nitrite as an electron acceptor. It occurs in the anammoxosome, a membrane bound compartment inside the cytoplasm, of anammox bacteria (e.g., Planctomycetes).

## Dissimilatory nitrate reduction, nitrate => ammonia (module M00530, complete in this genome)
1. Nitrate => Nitrite. Nitrite + Acceptor + H2O <=> Nitrate + Reduced acceptor (R00798, EC 1.7.99.-). Catalysed by nitrate reductase / nitrite oxidoreductase, beta subunit: narH (HMI59_00210); nitrate reductase gamma subunit: narI (HMI59_00220). Alternatively: Nitrate + Hydroquinone <=> Nitrite + Quinone + H2O (R09497, EC 1.7.5.1). Catalysed by nitrate reductase / nitrite oxidoreductase, beta subunit: narH; nitrate reductase gamma subunit: narI.
2. Nitrite => Ammonia. Ammonia + 3 NAD+ + 2 H2O <=> Nitrite + 3 NADH + 3 H+ (R00787, EC 1.7.1.15). Catalysed by nitrite reductase (NADH) large subunit: nirB (HMI59_14800); nitrite reductase (NADH) small subunit: nirD (HMI59_14795).

## Further reactions
  L-Glutamate <=> Ammonia. L-Glutamate + NAD+ + H2O <=> 2-Oxoglutarate + Ammonia + NADH + H+ (R00243, EC 1.4.1.2). Catalysed by glutamate dehydrogenase: HMI59_19210.
  L-Glutamate <=> Ammonia. L-Glutamate + NADP+ + H2O <=> 2-Oxoglutarate + Ammonia + NADPH + H+ (R00248, EC 1.4.1.13, 1.4.1.4). Catalysed by glutamate dehydrogenase (NADP+): gdhA (HMI59_04560); glutamate synthase (NADPH) large chain: gltB (HMI59_12760).
  L-Glutamine => L-Glutamate. 2 L-Glutamate + NADP+ <=> L-Glutamine + 2-Oxoglutarate + NADPH + H+ (R00114, EC 1.4.1.13). Catalysed by glutamate synthase (NADPH) large chain: gltB.
  CO2 => HCO3-. HCO3- + H+ <=> CO2 + H2O (R10092, EC 4.2.1.1). Catalysed by carbonic anhydrase: HMI59_15180.

## Modules complete in this genome
  Dissimilatory nitrate reduction, nitrate => ammonia (M00530)
